SRR9222373.asm1 (Gibbons-Lab/2021_microbiome_course_data): Murein Recycling
Organism: an organism or community that the file does not name
20 reactions and 13 genes.
The model file names no subsystems; reactions are grouped by the subsystem or pathway that their identifiers have in BiGG, VMH, KEGG or MetaCyc, so a group may be only a fragment of its pathway.

- D-Alanyl-D-alanine + H2O → 2 D-Alanine in the cytosol. D-alanine-D-alanine dipeptidase (EC 3.4.13.22), encoded by k141_14_47. Rhea 20661, 20662; KEGG R07651; MetaNetX MNXR95675.
- L-alanine-L-glutamate + H2O → L-Alanine + L-Glutamate in the cytosol. L-alanyl-gamma-L-glutamate peptidase (EC 3.4.13.18), encoded by k141_47_529. Rhea 29335, 29336; MetaNetX MNXR101011.
- H2O + Two disacharide linked murein units, tripeptide crosslinked tetrapeptide (A2pm->D-ala) (middle of chain) → Two linked disacharide tetrapeptide and tripeptide murein units (uncrosslinked, middle of chain) in the periplasm. Murein D,D-endopeptidase (murein3px4p) (periplasm), encoded by k141_14_12 or k141_27_65. MetaNetX MNXR101435.
- Two linked disacharide tetrapeptide and tripeptide murein units (uncrosslinked, middle of chain) → N-Acetyl-D-glucosamine(anhydrous)N-Acetylmuramyl-tripeptide + N-Acetyl-D-glucosamine(anhydrous)N-Acetylmuramyl-tetrapeptide in the periplasm. Murein lytic transglycosylase (murein4p3p) (periplasm), encoded by k141_44_60. MetaNetX MNXR143246.
- N-Acetyl-D-glucosamine(anhydrous)N-Acetylmuramyl-tripeptide + H2O → L-alanine-D-glutamate-meso-2,6-diaminoheptanedioate + N-Acetyl-D-glucosamine(anhydrous)N-Acetylmuramic acid in the periplasm. N-Acetyl-D-glucosamine(anhydrous)N-Acetylmuramyl-tripeptide amidase (periplasm), encoded by k141_14_12 or k141_44_38. MetaNetX MNXR95543.
- L-alanine-D-glutamate-meso-2,6-diaminoheptanedioate [periplasm] + ATP [cytosol] + H2O [cytosol] → L-alanine-D-glutamate-meso-2,6-diaminoheptanedioate [cytosol] + ADP [cytosol] + H+ [cytosol] + Phosphate [cytosol]. Tripeptide (LalaDgluMdap) transport via ABC system (periplasm), encoded by k141_42_35 or (k141_12_95 and k141_12_96) or (k141_12_95 and k141_12_96 and k141_27_123) or (k141_12_95 and k141_12_96 and k141_27_123 and k141_27_125). MetaNetX MNXR94970.
- L-alanine-D-glutamate-meso-2,6-diaminoheptanedioate + ATP + UDP-N-acetylmuramate → ADP + H+ + Phosphate + UDP-N-acetylmuramoyl-L-alanyl-D-gamma-glutamyl-meso-2,6-diaminopimelate in the cytosol. UDP-N-acetylmuramate:L-alanyl-gamma-D-glutamyl-meso-diaminopimelate ligase, encoded by k141_14_48. MetaNetX MNXR143440.
- N-Acetyl-D-glucosamine(anhydrous)N-Acetylmuramyl-tetrapeptide + H2O → L-alanine-D-glutamate-meso-2,6-diaminoheptanedioate-D-alanine + N-Acetyl-D-glucosamine(anhydrous)N-Acetylmuramic acid in the periplasm. N-Acetyl-D-glucosamine(anhydrous)N-Acetylmuramyl-tetrapeptide amidase (periplasm), encoded by k141_14_12 or k141_44_38. MetaNetX MNXR95546.
- L-alanine-D-glutamate-meso-2,6-diaminoheptanedioate-D-alanine + H2O → L-alanine-D-glutamate-meso-2,6-diaminoheptanedioate + D-Alanine in the periplasm. Tetrapeptide L,D-carboxypeptidase (periplasm), encoded by k141_14_12. MetaNetX MNXR95049.
- L-alanine-D-glutamate-meso-2,6-diaminoheptanedioate-D-alanine [periplasm] + ATP [cytosol] + H2O [cytosol] → L-alanine-D-glutamate-meso-2,6-diaminoheptanedioate-D-alanine [cytosol] + ADP [cytosol] + H+ [cytosol] + Phosphate [cytosol]. Tetrapeptide (LalaDgluMdapDala) transport via ABC system (periplasm), encoded by k141_42_35 or (k141_12_95 and k141_12_96) or (k141_12_95 and k141_12_96 and k141_27_125) or (k141_12_95 and k141_12_96 and k141_27_123 and k141_27_125). MetaNetX MNXR95050.
- L-alanine-D-glutamate-meso-2,6-diaminoheptanedioate-D-alanine + ATP + UDP-N-acetylmuramate → ADP + H+ + Phosphate + UDP-N-acetylmuramoyl-L-alanyl-D-gamma-glutamyl-meso-2,6-diaminopimelate-D-alanine in the cytosol. UDP-N-acetylmuramate:L-alanyl-gamma-D-glutamyl-meso-diaminopimelate-D-alanine ligase, encoded by k141_14_48. MetaNetX MNXR143441.
- H2O + UDP-N-acetylmuramoyl-L-alanyl-D-gamma-glutamyl-meso-2,6-diaminopimelate-D-alanine → D-Alanine + UDP-N-acetylmuramoyl-L-alanyl-D-gamma-glutamyl-meso-2,6-diaminopimelate in the cytosol. UDP-N-acetylmuramoyl-L-alanyl-D-gamma-glutamyl-meso-2,6-diaminopimelate-D-alanine L,D-carboxypeptidase, no gene assigned. MetaNetX MNXR105116.
- N-Acetyl-D-glucosamine(anhydrous)N-Acetylmuramyl-tetrapeptide + H2O → D-Alanine + N-Acetyl-D-glucosamine(anhydrous)N-Acetylmuramyl-tripeptide in the periplasm. N-Acetyl-D-glucosamine(anhydrous)N-Acetylmuramyl-tetrapeptide L,D-carboxypeptidase (periplasmic), encoded by k141_14_12. MetaNetX MNXR95547.
- H2O + Three disacharide linked murein units (tetrapeptide crosslinked tetrapeptide (A2pm->D-ala) & tetrapeptide corsslinked tetrapeptide (A2pm->D-ala)) (middle of chain) → Three disacharide linked murein units (tetrapeptide crosslinked tetrapeptide (A2pm->D-ala), one uncrosslinked tetrapaptide) (middle of chain) in the periplasm. Murein D,D-endopeptidase (murein4px4px4p) (periplasm), encoded by k141_14_12 or k141_27_65. MetaNetX MNXR143211.
- Three disacharide linked murein units (tetrapeptide crosslinked tetrapeptide (A2pm->D-ala), one uncrosslinked tetrapaptide) (middle of chain) → N-Acetyl-D-glucosamine(anhydrous)N-Acetylmuramyl-tetrapeptide + Two disacharide linked murein units, tetrapeptide corsslinked tetrapeptide (A2pm->D-ala) (middle of chain) in the periplasm. Murein lytic transglycosylase (murein4px4p4p) (periplasm), encoded by k141_44_60. MetaNetX MNXR143248.
- H2O + Two disacharide linked murein units, tetrapeptide corsslinked tetrapeptide (A2pm->D-ala) (middle of chain) → Two linked disacharide tetrapeptide murein units (uncrosslinked, middle of chain) in the periplasm. Murein D,D-endopeptidase (murein4px4p) (periplasm), encoded by k141_14_12 or k141_27_65. MetaNetX MNXR143210.
- Two linked disacharide tetrapeptide murein units (uncrosslinked, middle of chain) → 2 N-Acetyl-D-glucosamine(anhydrous)N-Acetylmuramyl-tetrapeptide in the periplasm. Murein lytic transglycosylase (murein4p4p) (periplasm), encoded by k141_44_60. MetaNetX MNXR143245.
- H2O + Two disacharide linked murein units, tripeptide crosslinked tripeptide (A2pm->A2pm) (middle of chain) → Two linked disacharide tripeptide murein units (uncrosslinked, middle of chain) in the periplasm. Murein L,D-endopeptidase (murein3px3p) (periplasm), encoded by k141_27_330 or k141_27_65. MetaNetX MNXR143242.
- Two linked disacharide tripeptide murein units (uncrosslinked, middle of chain) → 2 N-Acetyl-D-glucosamine(anhydrous)N-Acetylmuramyl-tripeptide in the periplasm. Murein lytic transglycosylase (murein3p3p) (periplasm), encoded by k141_44_60. MetaNetX MNXR143247.
- H2O + Two disacharide linked murein units, pentapeptide corsslinked tripeptide (A2pm->A2pm) (middle of chain) → Two linked disacharide pentapeptide and tripeptide murein units (uncrosslinked, middle of chain) in the periplasm. Murein L,D-endopeptidase (murein5px3p) (periplasm), encoded by k141_27_330 or k141_27_65. MetaNetX MNXR143243.

Genes: k141_42_35, k141_12_95, k141_12_96, k141_27_123, k141_27_125, k141_14_12, k141_44_38, k141_14_47, k141_47_529, k141_27_65, k141_27_330, k141_44_60, k141_14_48